AGORA 1.03 Bacteroides sp. 1_1_30: Glycerophospholipid metabolism
Organism: Bacteroides sp. 1_1_30
109 reactions and 25 genes.

reaction | equation | compartment | EC | gene rule | PMID
AGPAT120: 1-tetradecanoyl-sn-glycerol 3-phosphate O-acyltransferase (n-C12:0) | 1-acyl-sn-glycerol 3-phosphate(2-) + Dodecanoyl-ACP (n-C12:0ACP) -> acyl carrier protein + 1,2-didodecanoyl-sn-glycerol 3-phosphate | cytosol | 2.3.1.51 | 457387.3.peg.2962 or 457387.3.peg.3777 | -
2MBCOATA: 2-methylbutanoyl-CoA[acyl-carrier-protein] transferase | 2-methylbutanoyl-CoA(4-) + acyl carrier protein <-> 2-methylbutanoyl-ACP,2-methylbutyryl-ACP + CoA | cytosol | - | 457387.3.peg.170 | -
AIHPDCOATA: 14-methyl-hexa-decanoyl-ACP[acyl-carrier-protein] transferase | 14-methyl-hexa-decanoyl-ACP + CoA <-> acyl carrier protein + fa12coa,Anteiso-C17:0 CoA Anteisoheptadecanoyl-CoA | cytosol | - | 457387.3.peg.170 | -
AIPDCOATA: 12-methyl-tetra-decanoyl-ACP[acyl-carrier-protein] transferase | 12-methyl-tetra-decanoyl-ACP + CoA <-> acyl carrier protein + fa4coa,Anteiso-C15:0 CoA Anteisopentadecanoyl-CoA | cytosol | - | 457387.3.peg.170 | -
IBCOATA: 2-methylpropionyl-CoA[acyl-carrier-protein] transferase | acyl carrier protein + isobutyryl-CoA(4-) <-> 2-methylpropionyl-ACP,isobutyryl-ACP + CoA | cytosol | - | 457387.3.peg.170 | -
IHDCOATA: 14-methyl-pentadecanoyl-ACP[acyl-carrier-protein] transferase | 14-methyl-pentadecanoyl-ACP + CoA <-> acyl carrier protein + fa6coa,Iso-C16:0 CoA Isohexadecanoyl-CoA | cytosol | - | 457387.3.peg.170 | -
IHPDCOATA: 15-methyl-hexa-decanoyl-ACP[acyl-carrier-protein] transferase | 15-methyl-hexa-decanoyl-ACP + CoA <-> acyl carrier protein + fa11coa, Iso-C17:0 CoA Isoheptadecanoyl-CoA | cytosol | - | 457387.3.peg.170 | -
IPDCOATA: 13-methyl-tetra-decanoyl-ACP[acyl-carrier-protein] transferase | 13-methyl-tetra-decanoyl-ACP + CoA <-> acyl carrier protein + fa3coa,Iso-C15:0 CoA Isopentadecanoyl-CoA | cytosol | - | 457387.3.peg.170 | -
ITDCOATA: 12-methyl-tridecanoyl-ACP[acyl-carrier-protein] transferase | 12-methyl-tridecanoyl-ACP + CoA <-> acyl carrier protein + fa1coa,Iso-C14:0 CoA Isotetradecanoyl-CoA | cytosol | - | 457387.3.peg.170 | -
IVCOATA: 3-methylbutanoyl-CoA[acyl-carrier-protein] transferase | acyl carrier protein + Isovaleryl-CoA <-> 3-methylbutanoyl-ACP,isovaleryl-ACP + CoA | cytosol | - | 457387.3.peg.170 | -
PMTCOATA: hexadecanoyl-ACP[acyl-carrier-protein] transferase | CoA + Palmitoyl-ACP (n-C16:0ACP) <-> acyl carrier protein + Palmitoyl-CoA (n-C16:0CoA) | cytosol | - | 457387.3.peg.170 | -
STCOATA: stearyl-ACP[acyl-carrier-protein] transferase | CoA + Octadecanoyl-ACP (n-C18:0ACP) <-> acyl carrier protein + Stearoyl-CoA (n-C18:0CoA) | cytosol | - | 457387.3.peg.170 | -
TDCOATA: tetradecanoyl-ACP[acyl-carrier-protein] transferase | CoA + Myristoyl-ACP (n-C14:0ACP) <-> acyl carrier protein + Tetradecanoyl-CoA (n-C14:0CoA) | cytosol | - | 457387.3.peg.170 | -
ACOAAGPAT140: myristoyl-1-acylglycerol-3-phosphate O-acyltransferase | 1-tetradecanoyl-sn-glycerol 3-phosphate + Tetradecanoyl-CoA (n-C14:0CoA) -> CoA + 1,2-ditetradecanoyl-sn-glycerol 3-phosphate | cytosol | - | 457387.3.peg.2962 or 457387.3.peg.3777 | -
DASYN140: CDP-diacylglycerol synthetase (n-C14:0) | CTP + H+ + 1,2-ditetradecanoyl-sn-glycerol 3-phosphate -> CDP-1,2-ditetradecanoylglycerol + Diphosphate | cytosol | 2.7.7.41 | 457387.3.peg.1998 or 457387.3.peg.3778 | -
PGSA140: Phosphatidylglycerol synthase (n-C14:0) | CDP-1,2-ditetradecanoylglycerol + Glycerol 3-phosphate -> CMP + H+ + Phosphatidylglycerophosphate (ditetradecanoyl, n-C14:0) | cytosol | - | 457387.3.peg.3779 or 457387.3.peg.4085 | -
PGPP140: phosphatidylglycerol phosphate phosphatase (n-C14:0) | H2O + Phosphatidylglycerophosphate (ditetradecanoyl, n-C14:0) -> Phosphatidylglycerol (ditetradecanoyl, n-C14:0) + phosphate | cytosol | - | 457387.3.peg.4083 | -
CLPNS140: myristoyl-cardiolipin synthase | 2 Phosphatidylglycerol (ditetradecanoyl, n-C14:0) <-> cardiolipin (tetratetradecanoyl, n-C14:0) + Glycerol | cytosol | - | 457387.3.peg.1243 or 457387.3.peg.1961 | -
CLPNS160: palmitoyl-cardiolipin synthase | 2 Phosphatidylglycerol (dihexadecanoyl, n-C16:0) <-> cardiolipin (tetrahexadecanoyl, n-C16:0) + Glycerol | cytosol | - | 457387.3.peg.1243 or 457387.3.peg.1961 | -
CLPNS180: stearoyl-cardiolipin synthase | 2 Phosphatidylglycerol (dioctadecanoyl, n-C18:0) <-> cardiolipin (tetraoctadecanoyl, n-C18:0) + Glycerol | cytosol | - | 457387.3.peg.1243 or 457387.3.peg.1961 | -
CLPNSAI15: anteisopentadecanoyl-cardiolipin synthase | 2 Phosphatidylglycerol (12-methyl-tetradecanoyl, anteiso-C15) <-> cardiolipin (12-methyl-tetradecanoyl, anteiso-C15) + Glycerol | cytosol | - | 457387.3.peg.1243 or 457387.3.peg.1961 | -
CLPNSAI17: anteisoheptadecanoyl-cardiolipin synthase | 2 Phosphatidylglycerol (14-methyl-hexadecanoyl, anteiso-C17) <-> cardiolipin (14-methyl-hexadecanoyl, anteiso-C17) + Glycerol | cytosol | - | 457387.3.peg.1243 or 457387.3.peg.1961 | -
CLPNSI14: isotetradecanoyl-cardiolipin synthase | 2 Phosphatidylglycerol (12-methyltridecanoyl, iso-C14) <-> cardiolipin (12-methyl-tridecanoyl, iso-C14) + Glycerol | cytosol | - | 457387.3.peg.1243 or 457387.3.peg.1961 | -
CLPNSI15: isopentadecanoyl-cardiolipin synthase | 2 Phosphatidylglycerol (13-methyltetradecanoyl, iso-C15) <-> cardiolipin (13-methyl-tetradecanoyl, iso-C15) + Glycerol | cytosol | - | 457387.3.peg.1243 or 457387.3.peg.1961 | -
CLPNSI16: isohexadecanoyl-cardiolipin synthase | 2 Phosphatidylglycerol (14-methylpentadecanoyl, iso-C16) <-> cardiolipin (14-methyl-pentadecanoyl, iso-C16) + Glycerol | cytosol | - | 457387.3.peg.1243 or 457387.3.peg.1961 | -
CLPNSI17: isoheptadecanoyl-cardiolipin synthase | 2 Phosphatidylglycerol (15-methyl-hexadecanoyl, iso-C17) <-> cardiolipin (15-methyl-hexadecanoyl, iso-C17) + Glycerol | cytosol | - | 457387.3.peg.1243 or 457387.3.peg.1961 | -
PSSA140: Phosphatidylserine syntase (n-C14:0) | CDP-1,2-ditetradecanoylglycerol + L-serine -> CMP + H+ + phosphatidylserine (ditetradecanoyl, n-C14:0) | cytosol | - | 457387.3.peg.929 | -
PSD140: Phosphatidylserine decarboxylase (n-C14:0) | H+ + phosphatidylserine (ditetradecanoyl, n-C14:0) -> CO2 + phosphatidylethanolamine (ditetradecanoyl, n-C14:0) | cytosol | - | 457387.3.peg.930 | -
ACOAAGPAT180: stearoyl-1-acylglycerol-3-phosphate O-acyltransferase | 1-octadecanoyl-sn-glycerol 3-phosphate + Stearoyl-CoA (n-C18:0CoA) -> CoA + 1,2-dioctadecanoyl-sn-glycerol 3-phosphate | cytosol | - | 457387.3.peg.2962 or 457387.3.peg.3777 | -
DASYN180: CDP-diacylglycerol synthetase (n-C18:0) | CTP + H+ + 1,2-dioctadecanoyl-sn-glycerol 3-phosphate -> CDP-1,2-dioctadecanoylglycerol + Diphosphate | cytosol | 2.7.7.41 | 457387.3.peg.1998 or 457387.3.peg.3778 | -
PGSA180: Phosphatidylglycerol synthase (n-C18:0) | CDP-1,2-dioctadecanoylglycerol + Glycerol 3-phosphate -> CMP + H+ + Phosphatidylglycerophosphate (dioctadecanoyl, n-C18:0) | cytosol | 2.7.8.5 | 457387.3.peg.3779 or 457387.3.peg.4085 | -
PGPP180: phosphatidylglycerol phosphate phosphatase (n-C18:0) | H2O + Phosphatidylglycerophosphate (dioctadecanoyl, n-C18:0) -> Phosphatidylglycerol (dioctadecanoyl, n-C18:0) + phosphate | cytosol | 3.1.3.27 | 457387.3.peg.4083 | -
PSSA180: Phosphatidylserine syntase (n-C18:0) | CDP-1,2-dioctadecanoylglycerol + L-serine -> CMP + H+ + phosphatidylserine (dioctadecanoyl, n-C18:0) | cytosol | 2.7.8.8 | 457387.3.peg.929 | -
PSD180: Phosphatidylserine decarboxylase (n-C18:0) | H+ + phosphatidylserine (dioctadecanoyl, n-C18:0) -> CO2 + phosphatidylethanolamine (dioctadecanoyl, n-C18:0) | cytosol | 4.1.1.65 | 457387.3.peg.930 | -
ACOAAGPAT160: palmitoyl-1-acylglycerol-3-phosphate O-acyltransferase | 1-hexadecanoyl-sn-glycerol 3-phosphate + Palmitoyl-CoA (n-C16:0CoA) -> CoA + 1,2-dihexadecanoyl-sn-glycerol 3-phosphate | cytosol | - | 457387.3.peg.2962 or 457387.3.peg.3777 | -
DASYN160: CDP-diacylglycerol synthetase (n-C16:0) | CTP + H+ + 1,2-dihexadecanoyl-sn-glycerol 3-phosphate -> CDP-1,2-dihexadecanoylglycerol + Diphosphate | cytosol | 2.7.7.41 | 457387.3.peg.1998 or 457387.3.peg.3778 | -
PGSA160: Phosphatidylglycerol synthase (n-C16:0) | CDP-1,2-dihexadecanoylglycerol + Glycerol 3-phosphate -> CMP + H+ + Phosphatidylglycerophosphate (dihexadecanoyl, n-C16:0) | cytosol | 2.7.8.5 | 457387.3.peg.3779 or 457387.3.peg.4085 | -
PGPP160: phosphatidylglycerol phosphate phosphatase (n-C16:0) | H2O + Phosphatidylglycerophosphate (dihexadecanoyl, n-C16:0) -> Phosphatidylglycerol (dihexadecanoyl, n-C16:0) + phosphate | cytosol | 3.1.3.27 | 457387.3.peg.4083 | -
PSSA160: Phosphatidylserine syntase (n-C16:0) | CDP-1,2-dihexadecanoylglycerol + L-serine -> CMP + H+ + phosphatidylserine (dihexadecanoyl, n-C16:0) | cytosol | 2.7.8.8 | 457387.3.peg.929 | -
PSD160: Phosphatidylserine decarboxylase (n-C16:0) | H+ + phosphatidylserine (dihexadecanoyl, n-C16:0) -> CO2 + phosphatidylethanolamine (dihexadecanoyl, n-C16:0) | cytosol | 4.1.1.65 | 457387.3.peg.930 | -
ACOAAGPATI14: isotetradecanoyl-1-acylglycerol-3-phosphate O-acyltransferase | 1-isotetradecanoyl-sn-glycerol 3-phosphate (12-methyl-tridecanoyl, iso-C14) + fa1coa,Iso-C14:0 CoA Isotetradecanoyl-CoA -> CoA + H+ + 1,2-diisotetradecanoyl-sn-glycerol 3-phosphate (12-methyl-tridecanoyl, iso-C14) | cytosol | - | 457387.3.peg.2962 or 457387.3.peg.3777 | -
DASYNI14: isotetradecanoyl-phosphatidate cytidylyltransferase | CTP + H+ + 1,2-diisotetradecanoyl-sn-glycerol 3-phosphate (12-methyl-tridecanoyl, iso-C14) -> CDP-1,2-diisotetradecanoylglycerol (12-methyl-tridecanoyl, iso-C14) + Diphosphate | cytosol | - | 457387.3.peg.1998 or 457387.3.peg.3778 | -
PGSAI14: isotetradecanoyl-CDPdiacylglycerolsn-glycerol-3-phosphate 3-phosphatidyltransferase | CDP-1,2-diisotetradecanoylglycerol (12-methyl-tridecanoyl, iso-C14) + Glycerol 3-phosphate -> CMP + H+ + Phosphatidylglycerophosphate (12-methyltridecanoyl, iso-C14) | cytosol | - | 457387.3.peg.3779 or 457387.3.peg.4085 | -
PGPPI14: isotetradecanoyl-Phosphatidylglycerophosphate phosphohydrolase | H2O + Phosphatidylglycerophosphate (12-methyltridecanoyl, iso-C14) -> Phosphatidylglycerol (12-methyltridecanoyl, iso-C14) + phosphate | cytosol | - | 457387.3.peg.4083 | -
PSSAI14: isotetradecanoyl-CDPdiacylglycerol-serine O-phosphatidyltransferase | CDP-1,2-diisotetradecanoylglycerol (12-methyl-tridecanoyl, iso-C14) + L-serine -> CMP + H+ + Phosphatidylserine (12-methyl-tridecanoyl, iso-C14) | cytosol | - | 457387.3.peg.929 | -
PSDI14: isotetradecanoyl-phosphatidylserine decarboxylase | H+ + Phosphatidylserine (12-methyl-tridecanoyl, iso-C14) -> CO2 + Phosphatidylethanolamine (12-methyl-tridecanoyl, iso-C14) | cytosol | - | 457387.3.peg.930 | -
ACOAAGPATI15: isopentadecanoyl-1-acylglycerol-3-phosphate O-acyltransferase | 1-isopentadecanoyl-sn-glycerol 3-phosphate (13-methyl-tetradecanoyl, iso-C15) + fa3coa,Iso-C15:0 CoA Isopentadecanoyl-CoA -> CoA + H+ + 1,2-diisopentadecanoyl-sn-glycerol 3-phosphate (13-methyl-tetradecanoyl, iso-C15) | cytosol | - | 457387.3.peg.2962 or 457387.3.peg.3777 | -
DASYNI15: isopentadecanoyl-phosphatidate cytidylyltransferase | CTP + H+ + 1,2-diisopentadecanoyl-sn-glycerol 3-phosphate (13-methyl-tetradecanoyl, iso-C15) -> CDP-1,2-diisopentadecanoylglycerol (13-methyl-tetradecanoyl, iso-C15) + Diphosphate | cytosol | - | 457387.3.peg.1998 or 457387.3.peg.3778 | -
PGSAI15: isopentadecanoyl-CDPdiacylglycerolsn-glycerol-3-phosphate 3-phosphatidyltransferase | CDP-1,2-diisopentadecanoylglycerol (13-methyl-tetradecanoyl, iso-C15) + Glycerol 3-phosphate -> CMP + H+ + Phosphatidylglycerophosphate (13-methyltetradecanoyl, iso-C15) | cytosol | - | 457387.3.peg.3779 or 457387.3.peg.4085 | -
PGPPI15: isopentadecanoyl-Phosphatidylglycerophosphate phosphohydrolase | H2O + Phosphatidylglycerophosphate (13-methyltetradecanoyl, iso-C15) -> Phosphatidylglycerol (13-methyltetradecanoyl, iso-C15) + phosphate | cytosol | - | 457387.3.peg.4083 | -
PSSAI15: isopentadecanoyl-CDPdiacylglycerol-serine O-phosphatidyltransferase | CDP-1,2-diisopentadecanoylglycerol (13-methyl-tetradecanoyl, iso-C15) + L-serine -> CMP + H+ + Phosphatidylserine (13-methyl-tetradecanoyl, iso-C15) | cytosol | - | 457387.3.peg.929 | -
PSDI15: isopentadecanoyl-phosphatidylserine decarboxylase | H+ + Phosphatidylserine (13-methyl-tetradecanoyl, iso-C15) -> CO2 + Phosphatidylethanolamine (13-methyl-tetradecanoyl, iso-C15) | cytosol | - | 457387.3.peg.930 | -
ACOAAGPATI17: isoheptadecanoyl-1-acylglycerol-3-phosphate O-acyltransferase | 1-isoheptadecanoyl-sn-glycerol 3-phosphate (15-methyl-hexadecanoyl, iso-C17) + fa11coa, Iso-C17:0 CoA Isoheptadecanoyl-CoA -> CoA + 1,2-diisoheptadecanoyl-sn-glycerol 3-phosphate (15-methyl-hexadecanoyl, iso-C17) | cytosol | - | 457387.3.peg.2962 or 457387.3.peg.3777 | -
DASYNI17: isoheptadecanoyl-phosphatidate cytidylyltransferase | CTP + H+ + 1,2-diisoheptadecanoyl-sn-glycerol 3-phosphate (15-methyl-hexadecanoyl, iso-C17) -> CDP-1,2-diisoheptadecanoylglycerol (15-methyl-hexadecanoyl, iso-C17) + Diphosphate | cytosol | - | 457387.3.peg.1998 or 457387.3.peg.3778 | -
PGSAI17: isoheptadecanoyl-CDPdiacylglycerolsn-glycerol-3-phosphate 3-phosphatidyltransferase | CDP-1,2-diisoheptadecanoylglycerol (15-methyl-hexadecanoyl, iso-C17) + Glycerol 3-phosphate -> CMP + H+ + Phosphatidylglycerophosphate (15-methyl-hexadecanoyl, iso-C17) | cytosol | - | 457387.3.peg.3779 or 457387.3.peg.4085 | -
PGPPI17: isoheptadecanoyl-Phosphatidylglycerophosphate phosphohydrolase | H2O + Phosphatidylglycerophosphate (15-methyl-hexadecanoyl, iso-C17) -> Phosphatidylglycerol (15-methyl-hexadecanoyl, iso-C17) + phosphate | cytosol | - | 457387.3.peg.4083 | -
PSSAI17: isoheptadecanoyl-CDPdiacylglycerol-serine O-phosphatidyltransferase | CDP-1,2-diisoheptadecanoylglycerol (15-methyl-hexadecanoyl, iso-C17) + L-serine -> CMP + H+ + Phosphatidylserine (15-methyl-hexadecanoyl, iso-C17) | cytosol | - | 457387.3.peg.929 | -
PSDI17: isoheptadecanoyl-phosphatidylserine decarboxylase | H+ + Phosphatidylserine (15-methyl-hexadecanoyl, iso-C17) -> CO2 + Phosphatidylethanolamine (15-methyl-hexadecanoyl, iso-C17) | cytosol | - | 457387.3.peg.930 | -
ACOAAGPATI16: isohexadecanoyl-1-acylglycerol-3-phosphate O-acyltransferase | 1-isohexadecanoyl-sn-glycerol 3-phosphate (14-methyl-pentadecanoyl, iso-C16) + fa6coa,Iso-C16:0 CoA Isohexadecanoyl-CoA -> CoA + H+ + 1,2-diisohexadecanoyl-sn-glycerol 3-phosphate (14-methyl-pentadecanoyl, iso-C16) | cytosol | - | 457387.3.peg.2962 or 457387.3.peg.3777 | -
DASYNI16: isohexadecanoyl-phosphatidate cytidylyltransferase | CTP + H+ + 1,2-diisohexadecanoyl-sn-glycerol 3-phosphate (14-methyl-pentadecanoyl, iso-C16) -> CDP-1,2-diisohexadecanoylglycerol (14-methyl-pentadecanoyl, iso-C16) + Diphosphate | cytosol | - | 457387.3.peg.1998 or 457387.3.peg.3778 | -
PGSAI16: isohexadecanoyl-CDPdiacylglycerolsn-glycerol-3-phosphate 3-phosphatidyltransferase | CDP-1,2-diisohexadecanoylglycerol (14-methyl-pentadecanoyl, iso-C16) + Glycerol 3-phosphate -> CMP + H+ + Phosphatidylglycerophosphate (14-methylpentadecanoyl, iso-C16) | cytosol | - | 457387.3.peg.3779 or 457387.3.peg.4085 | -
PGPPI16: isohexadecanoyl-Phosphatidylglycerophosphate phosphohydrolase | H2O + Phosphatidylglycerophosphate (14-methylpentadecanoyl, iso-C16) -> Phosphatidylglycerol (14-methylpentadecanoyl, iso-C16) + phosphate | cytosol | - | 457387.3.peg.4083 | -
PSSAI16: isohexadecanoyl-CDPdiacylglycerol-serine O-phosphatidyltransferase | CDP-1,2-diisohexadecanoylglycerol (14-methyl-pentadecanoyl, iso-C16) + L-serine -> CMP + H+ + Phosphatidylserine (14-methyl-pentadecanoyl, iso-C16) | cytosol | - | 457387.3.peg.929 | -
PSDI16: isohexadecanoyl-phosphatidylserine decarboxylase | H+ + Phosphatidylserine (14-methyl-pentadecanoyl, iso-C16) -> CO2 + Phosphatidylethanolamine (14-methyl-pentadecanoyl, iso-C16) | cytosol | - | 457387.3.peg.930 | -
ACOAAGPATAI15: anteisopentadecanoyl-1-acylglycerol-3-phosphate O-acyltransferase | 1-anteisopentadecanoyl-sn-glycerol 3-phosphate (12-methyl-tetradecanoyl, anteiso-C15) + fa4coa,Anteiso-C15:0 CoA Anteisopentadecanoyl-CoA -> CoA + H+ + 1,2-dianteisopentadecanoyl-sn-glycerol 3-phosphate (12-methyl-tetradecanoyl, anteiso-C15) | cytosol | - | 457387.3.peg.2962 or 457387.3.peg.3777 | -
DASYNAI15: anteisopentadecanoyl-phosphatidate cytidylyltransferase | CTP + H+ + 1,2-dianteisopentadecanoyl-sn-glycerol 3-phosphate (12-methyl-tetradecanoyl, anteiso-C15) -> CDP-1,2-dianteisopentadecanoylglycerol (12-methyl-tetradecanoyl, anteiso-C15) + Diphosphate | cytosol | - | 457387.3.peg.1998 or 457387.3.peg.3778 | -
PGSAAI15: anteisopentadecanoyl-CDPdiacylglycerolsn-glycerol-3-phosphate 3-phosphatidyltransferase | CDP-1,2-dianteisopentadecanoylglycerol (12-methyl-tetradecanoyl, anteiso-C15) + Glycerol 3-phosphate -> CMP + H+ + Phosphatidylglycerophosphate (12-methyl-tetradecanoyl, anteiso-C15) | cytosol | - | 457387.3.peg.3779 or 457387.3.peg.4085 | -
PGPPAI15: anteisopentadecanoyl-Phosphatidylglycerophosphate phosphohydrolase | H2O + Phosphatidylglycerophosphate (12-methyl-tetradecanoyl, anteiso-C15) -> Phosphatidylglycerol (12-methyl-tetradecanoyl, anteiso-C15) + phosphate | cytosol | - | 457387.3.peg.4083 | -
PSSAAI15: anteisopentadecanoyl-CDPdiacylglycerol-serine O-phosphatidyltransferase | CDP-1,2-dianteisopentadecanoylglycerol (12-methyl-tetradecanoyl, anteiso-C15) + L-serine -> CMP + H+ + Phosphatidylserine (12-methyl-tetradecanoyl, anteiso-C15) | cytosol | - | 457387.3.peg.929 | -
PSDAI15: anteisopentadecanoyl-phosphatidylserine decarboxylase | H+ + Phosphatidylserine (12-methyl-tetradecanoyl, anteiso-C15) -> CO2 + Phosphatidylethanolamine (12-methyl-tetradecanoyl, anteiso-C15) | cytosol | - | 457387.3.peg.930 | -
ACOAAGPATAI17: anteisoheptadecanoyl-1-acylglycerol-3-phosphate O-acyltransferase | 1-anteisoheptadecanoyl-sn-glycerol 3-phosphate (14-methyl-hexadecanoyl, anteiso-C17) + fa12coa,Anteiso-C17:0 CoA Anteisoheptadecanoyl-CoA -> CoA + 1,2-dianteisoheptadecanoyl-sn-glycerol 3-phosphate (14-methyl-hexadecanoyl, anteiso-C17) | cytosol | - | 457387.3.peg.2962 or 457387.3.peg.3777 | -
DASYNAI17: anteisoheptadecanoyl-phosphatidate cytidylyltransferase | CTP + H+ + 1,2-dianteisoheptadecanoyl-sn-glycerol 3-phosphate (14-methyl-hexadecanoyl, anteiso-C17) -> CDP-1,2-dianteisoheptadecanoylglycerol (14-methyl-hexadecanoyl, anteiso-C17) + Diphosphate | cytosol | - | 457387.3.peg.1998 or 457387.3.peg.3778 | -
PGSAAI17: anteisoheptadecanoyl-CDPdiacylglycerolsn-glycerol-3-phosphate 3-phosphatidyltransferase | CDP-1,2-dianteisoheptadecanoylglycerol (14-methyl-hexadecanoyl, anteiso-C17) + Glycerol 3-phosphate -> CMP + H+ + Phosphatidylglycerophosphate (14-methyl-hexadecanoyl, anteiso-C17) | cytosol | - | 457387.3.peg.3779 or 457387.3.peg.4085 | -
PGPPAI17: anteisoheptadecanoyl-Phosphatidylglycerophosphate phosphohydrolase | H2O + Phosphatidylglycerophosphate (14-methyl-hexadecanoyl, anteiso-C17) -> Phosphatidylglycerol (14-methyl-hexadecanoyl, anteiso-C17) + phosphate | cytosol | - | 457387.3.peg.4083 | -
PSSAAI17: anteisoheptadecanoyl-CDPdiacylglycerol-serine O-phosphatidyltransferase | CDP-1,2-dianteisoheptadecanoylglycerol (14-methyl-hexadecanoyl, anteiso-C17) + L-serine -> CMP + H+ + Phosphatidylserine (14-methyl-hexadecanoyl, anteiso-C17) | cytosol | - | 457387.3.peg.929 | -
PSDAI17: anteisoheptadecanoyl-phosphatidylserine decarboxylase | H+ + Phosphatidylserine (14-methyl-hexadecanoyl, anteiso-C17) -> CO2 + Phosphatidylethanolamine (14-methyl-hexadecanoyl, anteiso-C17) | cytosol | - | 457387.3.peg.930 | -
DASYN120: CDP-diacylglycerol synthetase (n-C12:0) | CTP + H+ + 1,2-didodecanoyl-sn-glycerol 3-phosphate -> CDP-1,2-didodecanoylglycerol + Diphosphate | cytosol | 2.7.7.41 | 457387.3.peg.1998 or 457387.3.peg.3778 | -
PGSA120: Phosphatidylglycerol synthase (n-C12:0) | CDP-1,2-didodecanoylglycerol + Glycerol 3-phosphate -> CMP + H+ + Phosphatidylglycerophosphate (didodecanoyl, n-C12:0) | cytosol | 2.7.8.5 | 457387.3.peg.3779 or 457387.3.peg.4085 | -
PGPP120: phosphatidylglycerol phosphate phosphatase (n-C14:0) | H2O + Phosphatidylglycerophosphate (didodecanoyl, n-C12:0) -> Phosphatidylglycerol (didodecanoyl, n-C12:0) + phosphate | cytosol | 3.1.3.27 | 457387.3.peg.4083 | -
PSSA120: Phosphatidylserine syntase (n-C12:0) | CDP-1,2-didodecanoylglycerol + L-serine -> CMP + H+ + phosphatidylserine (didodecanoyl, n-C12:0) | cytosol | 2.7.8.8 | 457387.3.peg.929 | -
PSD120: Phosphatidylserine decarboxylase (n-C12:0) | H+ + phosphatidylserine (didodecanoyl, n-C12:0) -> CO2 + phosphatidylethanolamine (didodecanoyl, n-C12:0) | cytosol | 4.1.1.65 | 457387.3.peg.930 | -
AGPAT140: 1-tetradecanoyl-sn-glycerol 3-phosphate O-acyltransferase (n-C14:0) | 1-tetradecanoyl-sn-glycerol 3-phosphate + Myristoyl-ACP (n-C14:0ACP) -> acyl carrier protein + 1,2-ditetradecanoyl-sn-glycerol 3-phosphate | cytosol | 2.3.1.51 | 457387.3.peg.2962 or 457387.3.peg.3777 | -
AGPAT141: 1-tetradec-7-enoyl-sn-glycerol 3-phosphate O-acyltransferase (n-C14:1) | 1-tetradec-7-enoyl-sn-glycerol 3-phosphate + cis-tetradec-7-enoyl-[acyl-carrier protein] (n-C14:1) -> acyl carrier protein + 1,2-ditetradec-7-enoyl-sn-glycerol 3-phosphate | cytosol | 2.3.1.51 | 457387.3.peg.2962 or 457387.3.peg.3777 | -
DASYN141: CDP-diacylglycerol synthetase (n-C14:1) | CTP + H+ + 1,2-ditetradec-7-enoyl-sn-glycerol 3-phosphate -> CDP-1,2-ditetradec-7-enoylglycerol + Diphosphate | cytosol | 2.7.7.41 | 457387.3.peg.1998 or 457387.3.peg.3778 | -
PGSA141: Phosphatidylglycerol synthase (n-C14:1) | CDP-1,2-ditetradec-7-enoylglycerol + Glycerol 3-phosphate -> CMP + H+ + Phosphatidylglycerophosphate (ditetradec-7-enoyl, n-C14:1) | cytosol | - | 457387.3.peg.3779 or 457387.3.peg.4085 | -
PGPP141: phosphatidylglycerol phosphate phosphatase (n-C14:1) | H2O + Phosphatidylglycerophosphate (ditetradec-7-enoyl, n-C14:1) -> Phosphatidylglycerol (ditetradec-7-enoyl, n-C14:1) + phosphate | cytosol | - | 457387.3.peg.4083 | -
PSSA141: Phosphatidylserine syntase (n-C14:1) | CDP-1,2-ditetradec-7-enoylglycerol + L-serine -> CMP + H+ + phosphatidylserine (ditetradec-7-enoyl, n-C14:1) | cytosol | - | 457387.3.peg.929 | -
PSD141: Phosphatidylserine decarboxylase (n-C14:1) | H+ + phosphatidylserine (ditetradec-7-enoyl, n-C14:1) -> CO2 + phosphatidylethanolamine (ditetradec-7-enoyl, n-C14:1) | cytosol | - | 457387.3.peg.930 | -
AGPAT160: 1-hexadecanoyl-sn-glycerol 3-phosphate O-acyltransferase (n-C16:0) | 1-hexadecanoyl-sn-glycerol 3-phosphate + Palmitoyl-ACP (n-C16:0ACP) -> acyl carrier protein + 1,2-dihexadecanoyl-sn-glycerol 3-phosphate | cytosol | 2.3.1.51 | 457387.3.peg.2962 or 457387.3.peg.3777 | -
AGPAT161: 1-hexadec-7-enoyl-sn-glycerol 3-phosphate O-acyltransferase (n-C16:1) | 1-hexadec-9-enoyl-sn-glycerol 3-phosphate + cis-hexadec-9-enoyl-[acyl-carrier protein] (n-C16:1) -> acyl carrier protein + 1,2-dihexadec-9-enoyl-sn-glycerol 3-phosphate | cytosol | 2.3.1.51 | 457387.3.peg.2962 or 457387.3.peg.3777 | -
DASYN161: CDP-diacylglycerol synthetase (n-C16:1) | CTP + H+ + 1,2-dihexadec-9-enoyl-sn-glycerol 3-phosphate -> CDP-1,2-dihexadec-9-enoylglycerol + Diphosphate | cytosol | 2.7.7.41 | 457387.3.peg.1998 or 457387.3.peg.3778 | -
PGSA161: Phosphatidylglycerol synthase (n-C16:1) | CDP-1,2-dihexadec-9-enoylglycerol + Glycerol 3-phosphate -> CMP + H+ + Phosphatidylglycerophosphate (dihexadec-9-enoyl, n-C16:1) | cytosol | 2.7.8.5 | 457387.3.peg.3779 or 457387.3.peg.4085 | -
PGPP161: phosphatidylglycerol phosphate phosphatase (n-C16:1) | H2O + Phosphatidylglycerophosphate (dihexadec-9-enoyl, n-C16:1) -> Phosphatidylglycerol (dihexadec-9-enoyl, n-C16:1) + phosphate | cytosol | 3.1.3.27 | 457387.3.peg.4083 | -
PSSA161: Phosphatidylserine syntase (n-C16:1) | CDP-1,2-dihexadec-9-enoylglycerol + L-serine -> CMP + H+ + phosphatidylserine (dihexadec-9-enoyl, n-C16:1) | cytosol | 2.7.8.8 | 457387.3.peg.929 | -
PSD161: Phosphatidylserine decarboxylase (n-C16:1) | H+ + phosphatidylserine (dihexadec-9-enoyl, n-C16:1) -> CO2 + phosphatidylethanolamine (dihexadec-9enoyl, n-C16:1) | cytosol | 4.1.1.65 | 457387.3.peg.930 | -
AGPAT180: 1-octadecanoyl-sn-glycerol 3-phosphate O-acyltransferase (n-C18:0) | 1-octadecanoyl-sn-glycerol 3-phosphate + Octadecanoyl-ACP (n-C18:0ACP) -> acyl carrier protein + 1,2-dioctadecanoyl-sn-glycerol 3-phosphate | cytosol | 2.3.1.51 | 457387.3.peg.2962 or 457387.3.peg.3777 | -
AGPAT181: 1-octadec-7-enoyl-sn-glycerol 3-phosphate O-acyltransferase (n-C18:1) | 1-octadec-11-enoyl-sn-glycerol 3-phosphate + cis-octadec-11-enoyl-[acyl-carrier protein] (n-C18:1) -> acyl carrier protein + 1,2-dioctadec-11-enoyl-sn-glycerol 3-phosphate | cytosol | 2.3.1.51 | 457387.3.peg.2962 or 457387.3.peg.3777 | -
DASYN181: CDP-diacylglycerol synthetase (n-C18:1) | CTP + H+ + 1,2-dioctadec-11-enoyl-sn-glycerol 3-phosphate -> CDP-1,2-dioctadec-11-enoylglycerol + Diphosphate | cytosol | 2.7.7.41 | 457387.3.peg.1998 or 457387.3.peg.3778 | -
PGSA181: Phosphatidylglycerol synthase (n-C18:1) | CDP-1,2-dioctadec-11-enoylglycerol + Glycerol 3-phosphate -> CMP + H+ + Phosphatidylglycerophosphate (dioctadec-11-enoyl, n-C18:1) | cytosol | 2.7.8.5 | 457387.3.peg.3779 or 457387.3.peg.4085 | -
PGPP181: phosphatidylglycerol phosphate phosphatase (n-C18:1) | H2O + Phosphatidylglycerophosphate (dioctadec-11-enoyl, n-C18:1) -> Phosphatidylglycerol (dioctadec-11-enoyl, n-C18:1) + phosphate | cytosol | 3.1.3.27 | 457387.3.peg.4083 | -
PSSA181: Phosphatidylserine syntase (n-C18:1) | CDP-1,2-dioctadec-11-enoylglycerol + L-serine -> CMP + H+ + phosphatidylserine (dioctadec-11-enoyl, n-C18:1) | cytosol | 2.7.8.8 | 457387.3.peg.929 | -
PSD181: Phosphatidylserine decarboxylase (n-C18:1) | H+ + phosphatidylserine (dioctadec-11-enoyl, n-C18:1) -> CO2 + phosphatidylethanolamine (dioctadec-11-enoyl, n-C18:1) | cytosol | 4.1.1.65 | 457387.3.peg.930 | -
APAT: apolipoprotein N acyl transferase | Acetyl-CoA + H2O + 2,3,4,5-Tetrahydrodipicolinate <-> N Acetyl L 2 amino 6 oxopimelate + CoA | cytosol | - | 457387.3.peg.1794 | -
GPDDA1: Glycerophosphodiester Phosphodiesterase (Glycerophosphocholine) | sn-Glycero-3-phosphocholine + H2O -> Choline + Glycerol 3-phosphate + H+ | cytosol | 3.1.4.2, 3.1.4.46 | (457387.3.peg.1672 and 457387.3.peg.2464) or (457387.3.peg.2470 and 457387.3.peg.666) or 457387.3.peg.2635 or 457387.3.peg.2814 or 457387.3.peg.3228 or 457387.3.peg.5250 | -
G3PD1: Glycerol-3-Phosphate Dehydrogenase (NAD) | Glycerol 3-phosphate + NAD+ <-> Dihydroxyacetone phosphate + H+ + NADH | cytosol | 1.1.1.8, 1.1.1.94 | 457387.3.peg.1126 | -
ALKP: Alkaline Phosphatase | Dihydroxyacetone phosphate + H2O -> glycerone + phosphate | cytosol | 3.1.3, 3.1.3.1, 3.1.3.2 | 457387.3.peg.1433 or 457387.3.peg.4535 or 457387.3.peg.4694 | -
G3PD2: glycerol-3-phosphate dehydrogenase (NADP) | Glycerol 3-phosphate + NADP+ <-> Dihydroxyacetone phosphate + H+ + NADPH | cytosol | 1.1.1.94 | 457387.3.peg.1126 | -
GPDDA2: Glycerophosphodiester phosphodiesterase (Glycerophosphoethanolamine) | sn-Glycero-3-phosphoethanolamine + H2O -> Ethanolamine + Glycerol 3-phosphate + H+ | cytosol | 3.1.4.2, 3.1.4.46 | (457387.3.peg.1672 and 457387.3.peg.2464) or (457387.3.peg.2470 and 457387.3.peg.666) or 457387.3.peg.2635 or 457387.3.peg.2814 or 457387.3.peg.3228 or 457387.3.peg.5250 | -
GPDDA4: Glycerophosphodiester phosphodiesterase (Glycerophosphoglycerol) | Glycerophosphoglycerol + H2O -> Glycerol 3-phosphate + Glycerol + H+ | cytosol | 3.1.4.46 | (457387.3.peg.1672 and 457387.3.peg.2464) or (457387.3.peg.2470 and 457387.3.peg.666) or 457387.3.peg.2635 or 457387.3.peg.2814 or 457387.3.peg.3228 or 457387.3.peg.5250 | -

Genes: 457387.3.peg.170, 457387.3.peg.2962, 457387.3.peg.3777, 457387.3.peg.1433, 457387.3.peg.4535, 457387.3.peg.4694, 457387.3.peg.1794, 457387.3.peg.1243, 457387.3.peg.1961, 457387.3.peg.1998, 457387.3.peg.3778, 457387.3.peg.1126, 457387.3.peg.1672, 457387.3.peg.2464, 457387.3.peg.2470, 457387.3.peg.666, 457387.3.peg.2635, 457387.3.peg.2814, 457387.3.peg.3228, 457387.3.peg.5250, 457387.3.peg.4083, 457387.3.peg.3779, 457387.3.peg.4085, 457387.3.peg.930, 457387.3.peg.929